Starch and sucrose metabolism in Dictyoglomus turgidum (strain Z-1310 / DSM 6724)
Subsystem of Path2Models BMID000000140352, a genome-scale metabolic model of Dictyoglomus turgidum (strain Z-1310 / DSM 6724). It holds 18 reactions and 33 genes.
The model assigns no subsystems; reactions are grouped by the KEGG pathway of their KEGG reaction, so a group may be only a fragment of its pathway. Arrows are two-way because the pipeline did not curate directions.

reaction | equation | compartment | EC | gene rule | PMID
MNXR35757_i: alpha-D-Glucose 6-phosphate ketol-isomerase | beta-D-fructofuranose 6-phosphate(2-) ⇌ alpha-D-glucose 6-phosphate(2-) | intracellular | 5.3.1.9 | Dtur_1271 | -
MNXR34277_i: alpha-D-Glucose 1-phosphate 1,6-phosphomutase | alpha-D-glucose 6-phosphate(2-) ⇌ alpha-D-glucose 1-phosphate(2-) | intracellular | 5.4.2.10, 5.4.2.2, 5.4.2.5, 5.4.2.6, 5.4.2.8 | Dtur_0067 or MetaCyc_GH4F_67_MONOMER | -
MNXR37123_i: UTP:alpha-D-glucose-1-phosphate uridylyltransferase | H(+) + diphosphate(3-) + UDP-D-glucose(2-) ⇌ H(+) + UTP (3-) + alpha-D-glucose 1-phosphate(2-) | intracellular | 2.7.7.9 | Dtur_1627 or MetaCyc_GH4F_1677_MONOMER | -
MNXR59323_i: 1,4-alpha-D-Glucan:orthophosphate alpha-D-glucosyltransferase | linear maltodextrin + alpha-D-glucose 1-phosphate(2-) ⇌ starch + phosphate | intracellular | 2.4.1.1 | Dtur_1805 | -
MNXR14890_i: ATP:alpha-D-glucose 6-phosphotransferase | H(+) + alpha-D-glucose 6-phosphate(2-) + ADP ⇌ ATP + alpha-D-glucose | intracellular | 2.7.1.1, 2.7.1.2 | Dtur_0887 or Dtur_1116 or Dtur_1680 | -
MNXR11052_i: sucrose alpha-glucohydrolase | sucrose + H2O ⇌ beta-D-fructofuranose + alpha-D-glucose | intracellular | 3.2.1.20, 3.2.1.21, 3.2.1.22, 3.2.1.26, 3.2.1.48 | Dtur_0171 or Dtur_0650 or Dtur_0551 | -
MNXR59493_i: D-Glucoside glucohydrolase | H2O + D-glucoside ⇌ a primary alcohol + alpha-D-glucose | intracellular | 3.2.1.21 | Dtur_0219 or Dtur_0289 or Dtur_0321 or Dtur_0462 or Dtur_0852 or Dtur_1723 or Dtur_1799 | -
MNXR59258_i: beta-D-glucuronoside glucuronosohydrolase | acceptor beta-D-glucuronoside + H2O ⇌ D-glucopyranuronate + a primary alcohol | intracellular | 3.2.1.31 | Dtur_1539 | -
MNXR14508_i: maltose glucohydrolase | maltose + H2O ⇌ 2 alpha-D-glucose | intracellular | 3.2.1.20 | Dtur_0171 or Dtur_0650 | -
MNXR14892_i: alpha-D-Glucose 6-phosphate phosphohydrolase | H2O + alpha-D-glucose 6-phosphate(2-) ⇌ phosphate + alpha-D-glucose | intracellular | 3.1.3.9 | Dtur_0887 or Dtur_1116 or Dtur_1680 | -
MNXR35952_i: ATP:D-fructose 6-phosphotransferase | H(+) + ADP + beta-D-fructofuranose 6-phosphate(2-) ⇌ beta-D-fructofuranose + ATP | intracellular | 2.7.1.1, 2.7.1.4 | Dtur_0795 | -
MNXR57585_i: Sucrose 6-phosphate fructohydrolase | H2O + Sucrose 6-phosphate ⇌ beta-D-fructofuranose + alpha-D-glucose 6-phosphate(2-) | intracellular | 3.2.1.26, 3.2.1.- | Dtur_0551 | -
MNXR24865_i: UDP-glucose:NAD+ 6-oxidoreductase | H2O + UDP-D-glucose(2-) + 2 NAD(+) ⇌ 3 H(+) + 2 NADH(2-) + UDP-alpha-D-glucuronate(3-) | intracellular | 1.1.1.22 | Dtur_0718 or MetaCyc_GH4F_576_MONOMER or MetaCyc_GH4F_719_MONOMER | -
MNXR35715_i: Pectin pectylhydrolase | H2O + a pectin ⇌ methanol + Pectate | intracellular | 3.1.1.11 | Dtur_0433 | -
MNXR59801_i: 1,4-alpha-D-Glucan:1,4-alpha-D-glucan 4-alpha-D-glycosyltransferase | maltose ⇌ D-glucopyranose + linear maltodextrin | intracellular | 2.4.1.25 | Dtur_0171 or Dtur_0650 | -
MNXR35780_i: 1,4-beta-D-Glucan glucohydrolase | H2O + Cellulose ⇌ beta-D-glucose + Cellulose | intracellular | 3.2.1.21 | Dtur_0219 or Dtur_0289 or Dtur_0321 or Dtur_0462 or Dtur_0852 or Dtur_1723 or Dtur_1799 | -
MNXR14507_i: cellobiose glucohydrolase | H2O + cellobiose ⇌ 2 beta-D-glucose | intracellular | 3.2.1.21 | Dtur_0219 or Dtur_0289 or Dtur_0321 or Dtur_0462 or Dtur_0852 or Dtur_1723 or Dtur_1799 | -
MNXR35779_i: 1,4-(1,3;1,4)-beta-D-Glucan 4-glucanohydrolase | H2O + Cellulose ⇌ cellobiose + Cellulose | intracellular | 3.2.1.4, 3.2.1.91 | Dtur_0276 or Dtur_0669 or Dtur_0670 or Dtur_0671 or Dtur_0680 or Dtur_0681 or Dtur_0682 or Dtur_1586 | -